Glyoxylate and dicarboxylate metabolism in Mycoplasma penetrans (strain HF-2)
Subsystem of Path2Models BMID000000141275, a genome-scale metabolic model of Mycoplasma penetrans (strain HF-2). It holds 7 reactions and 4 genes.
The model assigns no subsystems; reactions are grouped by the KEGG pathway of their KEGG reaction, so a group may be only a fragment of its pathway. Arrows are two-way because the pipeline did not curate directions.

1. citrate hydro-lyase (cis-aconitate-forming) (MNXR443_i), EC 4.2.1.3, 4.2.1.4
   H2O + cis-aconitate(3-) <-> citrate  (intracellular)

2. acetyl-CoA:oxaloacetate C-acetyltransferase (thioester-hydrolysing) (MNXR1298_i), EC 2.3.3.1, 2.3.3.3, 4.1.3.7
   H2O + acetyl-CoA(4-) + oxaloacetate <-> H(+) + CoA + citrate  (intracellular)

3. 10-Formyltetrahydrofolate amidohydrolase (MNXR2317_i), EC 3.5.1.10
   H2O + 10-formyltetrahydrofolate(2-) <-> H(+) + formate + (6S)-5,6,7,8-tetrahydrofolate  (intracellular)

4. 5,10-Methylenetetrahydrofolate:glycine hydroxymethyltransferase (MNXR2619_i), EC 2.1.2.1
   (6R)-5,10-methylenetetrahydrofolate + H2O + glycine <-> L-serine + (6S)-5,6,7,8-tetrahydrofolate  (intracellular)
   Genes: MYPE2730 or MetaCyc_GJBP_285_MONOMER

5. L-Serine:glyoxylate aminotransferase (MNXR5465_i), EC 2.6.1.45
   L-serine + glyoxylate <-> glycine + 3-hydroxypyruvate  (intracellular)
   Genes: MYPE2730

6. glycine synthase (MNXR2758_i), EC 1.4.4.2, 1.8.1.4, 2.1.2.10
   glycine + (6S)-5,6,7,8-tetrahydrofolate + NAD(+) <-> NADH(2-) + CO(2) + NH4(+) + (6R)-5,10-methylenetetrahydrofolate  (intracellular)
   Genes: MetaCyc_GJBP_537_MONOMER

7. (S)-malate:NAD+ oxidoreductase (MNXR3464_i), EC 1.1.1.299, 1.1.1.37, 1.1.1.38
   H(+) + NADH(2-) + oxaloacetate <-> NAD(+) + (S)-malate  (intracellular)
   Genes: MetaCyc_GJBP_992_MONOMER

Genes: MYPE2730, MetaCyc_GJBP_285_MONOMER, MetaCyc_GJBP_992_MONOMER, MetaCyc_GJBP_537_MONOMER